Reactions with no subsystem in Komagataella phaffii GS115 (part 55 of 129)
Subsystem of modelPP_HSA (edkerk/pcSecYeastSpecies), a genome-scale metabolic model of Komagataella phaffii GS115. It holds 18092 reactions and 849 genes.

reaction | equation | compartment | EC | gene rule | PMID
PAS_chr1-4_0277_folding_n: PAS_chr1-4_0277 folding into n | PAS_chr1-4_0277_peptide => PAS_chr1-4_0277_folding | nucleus | - | - | -
PAS_chr1-4_0277_misfold_n: PAS_chr1-4_0277 Misfolding | PAS_chr1-4_0277_folding => PAS_chr1-4_0277_misfolding | nucleus | - | - | -
PAS_chr1-4_0277_degradation_misfolding_n: PAS_chr1-4_0277 Misfolding | PAS_chr1-4_0277_misfolding => PAS_chr1-4_0277_subunit | nucleus | - | - | -
PAS_chr1-4_0285_folding_n: PAS_chr1-4_0285 folding into n | PAS_chr1-4_0285_peptide => PAS_chr1-4_0285_folding | nucleus | - | - | -
PAS_chr1-4_0285_misfold_n: PAS_chr1-4_0285 Misfolding | PAS_chr1-4_0285_folding => PAS_chr1-4_0285_misfolding | nucleus | - | - | -
PAS_chr1-4_0285_degradation_misfolding_n: PAS_chr1-4_0285 Misfolding | PAS_chr1-4_0285_misfolding => PAS_chr1-4_0285_subunit | nucleus | - | - | -
PAS_chr1-4_0311_folding_n: PAS_chr1-4_0311 folding into n | PAS_chr1-4_0311_peptide => PAS_chr1-4_0311_folding | nucleus | - | - | -
PAS_chr1-4_0311_misfold_n: PAS_chr1-4_0311 Misfolding | PAS_chr1-4_0311_folding => PAS_chr1-4_0311_misfolding | nucleus | - | - | -
PAS_chr1-4_0311_degradation_misfolding_n: PAS_chr1-4_0311 Misfolding | PAS_chr1-4_0311_misfolding => PAS_chr1-4_0311_subunit | nucleus | - | - | -
PAS_chr1-4_0319_folding_n: PAS_chr1-4_0319 folding into n | PAS_chr1-4_0319_peptide => PAS_chr1-4_0319_folding | nucleus | - | - | -
PAS_chr1-4_0319_misfold_n: PAS_chr1-4_0319 Misfolding | PAS_chr1-4_0319_folding => PAS_chr1-4_0319_misfolding | nucleus | - | - | -
PAS_chr1-4_0319_degradation_misfolding_n: PAS_chr1-4_0319 Misfolding | PAS_chr1-4_0319_misfolding => PAS_chr1-4_0319_subunit | nucleus | - | - | -
PAS_chr1-4_0356_folding_n: PAS_chr1-4_0356 folding into n | PAS_chr1-4_0356_peptide => PAS_chr1-4_0356_folding | nucleus | - | - | -
PAS_chr1-4_0356_misfold_n: PAS_chr1-4_0356 Misfolding | PAS_chr1-4_0356_folding => PAS_chr1-4_0356_misfolding | nucleus | - | - | -
PAS_chr1-4_0356_degradation_misfolding_n: PAS_chr1-4_0356 Misfolding | PAS_chr1-4_0356_misfolding => PAS_chr1-4_0356_subunit | nucleus | - | - | -
PAS_chr1-4_0403_folding_n: PAS_chr1-4_0403 folding into n | PAS_chr1-4_0403_peptide => PAS_chr1-4_0403_folding | nucleus | - | - | -
PAS_chr1-4_0403_misfold_n: PAS_chr1-4_0403 Misfolding | PAS_chr1-4_0403_folding => PAS_chr1-4_0403_misfolding | nucleus | - | - | -
PAS_chr1-4_0403_degradation_misfolding_n: PAS_chr1-4_0403 Misfolding | PAS_chr1-4_0403_misfolding => PAS_chr1-4_0403_subunit | nucleus | - | - | -
PAS_chr1-4_0490_misfold_ERAD_sec_Kar2p_complex: PAS chr1-4 0490 ERAD misfold sec Kar2p complex | 3 ATP + 3 H2O + PAS_chr1-4_0490 => 3 ADP + 3 Phosphate + 3 H+ + PAS_chr1-4_0490_misf | endoplasmic reticulum | - | - | -
PAS_chr1-4_0490_ERAD2B | PAS_chr1-4_0490_misf => PAS_chr1-4_0490_misf_G1 | endoplasmic reticulum | - | - | -
PAS_chr1-4_0490_ERAD3B: PAS_chr1-4_0490_ER no real function3 | PAS_chr1-4_0490_misf_G1 => PAS_chr1-4_0490_misf_G2 | endoplasmic reticulum | - | - | -
PAS_chr1-4_0490_ERAD4B: PAS_chr1-4_0490_ER no real function4 | PAS_chr1-4_0490_misf_G2 => PAS_chr1-4_0490_misf_G3 | endoplasmic reticulum | - | - | -
PAS_chr1-4_0490_ERAD5B: PAS chr1-4 0490 GPImisfoldII | PAS_chr1-4_0490_misf_G3 => PAS_chr1-4_0490_misf_G4 | endoplasmic reticulum | - | - | -
PAS_chr1-4_0490_ERADL_sec_Ubc6p_Ubc7p_Yos9p_Hrd1p_Hrd3p_Der1p_Usa1p_complex: PAS_chr1-4_0490_Survaliancecplx formation of misfoled protein_Yos9p_Hrd3p_Hrd1p_Usa1p_Der1p | PAS_chr1-4_0490_misf_G4 => PAS_chr1-4_0490_misf_G5 | endoplasmic reticulum | - | - | -
PAS_chr1-4_0490_cycle_accumulation | PAS_chr1-4_0490_misf => PAS_chr1-4_0490_misf2 | endoplasmic reticulum | - | - | -
PAS_chr1-4_0490_cycle_accumulation_sec_acc_Kar2p_complex: PAS chr1-4 0490 cycle accumulation sec acc kar2p complex | 30 ATP + 30 H2O + PAS_chr1-4_0490_misf2 => 30 ADP + 30 Phosphate + 30 H+ + PAS_chr1-4_0490_misfolding_acc | endoplasmic reticulum | - | - | -
PAS_chr1-4_0490_ERAD7C_sec_Dsk2p_Rad23p_Uba1p_complex: PAS chr1-4 0490 ERAD sec Dsk2p Rad23p Uba1p complex | PAS_chr1-4_0490_misf_G6 => PAS_chr1-4_0490_misfolding | cytoplasm | - | - | -
PAS_chr1-4_0490_degradation_misfolding_c | PAS_chr1-4_0490_misfolding => PAS_chr1-4_0490_subunit | cytoplasm | - | - | -
r_PAS_chr1-4_0490_subunit_degradation | 126 H2O + 126 ATP + PAS_chr1-4_0490_subunit => 126 H+ + 126 Phosphate + L-Glutamine + 19 L-Glutamate + 126 ADP + 2 L-Methionine + 11 L-Serine + 15 L-Alanine + 8 L-Aspartate + 11 Glycine + 3 L-Asparagine + 2 L-Phenylalanine + 5 L-Lysine + 2 L-Threonine + 7 L-Leucine + 5 L-Valine + 3 L-Proline + 4 L-Isoleucine | cytoplasm | - | - | -
PAS_chr1-4_0490_COPII_normal_ERGL1A_sec_Sec12p_Sar1p_Sec23p_Sec24p_Erv29p_Bet1p_Bos1p_complex: PAS_chr1-4_0490_s_COPII_normal_ERGL1A_sec_Sec12p_Sar1p_Sec23p_Sec24p_Erv29p_Bet1p_Bos1p_complex Pre budding complex forming for soluble proteins | H2O + GTP + PAS_chr1-4_0490 => Phosphate + H+ + GDP + PAS_chr1-4_0490_COP_coated | endoplasmic reticulum | - | - | -
PAS_chr1-4_0490_COPII_normal_ERGL1A_sec_Sec12p_Sar1p_Shl23p_Lst1p_Erv29p_Bet1p_Bos1p_complex: PAS_chr1-4_0490_s_COPII_normal_ERGL1A_sec_Sec12p_Sar1p_Shl23p_Lst1p_Erv29p_Bet1p_Bos1p_complex Pre budding complex forming for soluble proteins | H2O + GTP + PAS_chr1-4_0490 => Phosphate + H+ + GDP + PAS_chr1-4_0490_COP_coated | endoplasmic reticulum | - | - | -
PAS_chr1-4_0490_Mature: PAS_chr1-4_0490 Mature | PAS_chr1-4_0490 => PAS_chr1-4_0490_mature | Golgi | - | - | -
PAS_chr1-4_0493_folding_n: PAS_chr1-4_0493 folding into n | PAS_chr1-4_0493_peptide => PAS_chr1-4_0493_folding | nucleus | - | - | -
PAS_chr1-4_0493_misfold_n: PAS_chr1-4_0493 Misfolding | PAS_chr1-4_0493_folding => PAS_chr1-4_0493_misfolding | nucleus | - | - | -
PAS_chr1-4_0493_degradation_misfolding_n: PAS_chr1-4_0493 Misfolding | PAS_chr1-4_0493_misfolding => PAS_chr1-4_0493_subunit | nucleus | - | - | -
PAS_chr1-4_0539_folding_n: PAS_chr1-4_0539 folding into n | PAS_chr1-4_0539_peptide => PAS_chr1-4_0539_folding | nucleus | - | - | -
PAS_chr1-4_0539_misfold_n: PAS_chr1-4_0539 Misfolding | PAS_chr1-4_0539_folding => PAS_chr1-4_0539_misfolding | nucleus | - | - | -
PAS_chr1-4_0539_degradation_misfolding_n: PAS_chr1-4_0539 Misfolding | PAS_chr1-4_0539_misfolding => PAS_chr1-4_0539_subunit | nucleus | - | - | -
PAS_chr1-4_0592_folding_n: PAS_chr1-4_0592 folding into n | PAS_chr1-4_0592_peptide => PAS_chr1-4_0592_folding | nucleus | - | - | -
PAS_chr1-4_0592_misfold_n: PAS_chr1-4_0592 Misfolding | PAS_chr1-4_0592_folding => PAS_chr1-4_0592_misfolding | nucleus | - | - | -
PAS_chr1-4_0592_degradation_misfolding_n: PAS_chr1-4_0592 Misfolding | PAS_chr1-4_0592_misfolding => PAS_chr1-4_0592_subunit | nucleus | - | - | -
PAS_chr1-4_0640_folding_n: PAS_chr1-4_0640 folding into n | PAS_chr1-4_0640_peptide => PAS_chr1-4_0640_folding | nucleus | - | - | -
PAS_chr1-4_0640_misfold_n: PAS_chr1-4_0640 Misfolding | PAS_chr1-4_0640_folding => PAS_chr1-4_0640_misfolding | nucleus | - | - | -
PAS_chr1-4_0640_degradation_misfolding_n: PAS_chr1-4_0640 Misfolding | PAS_chr1-4_0640_misfolding => PAS_chr1-4_0640_subunit | nucleus | - | - | -
PAS_chr1-4_0642_folding_n: PAS_chr1-4_0642 folding into n | PAS_chr1-4_0642_peptide => PAS_chr1-4_0642_folding | nucleus | - | - | -
PAS_chr1-4_0642_misfold_n: PAS_chr1-4_0642 Misfolding | PAS_chr1-4_0642_folding => PAS_chr1-4_0642_misfolding | nucleus | - | - | -
PAS_chr1-4_0642_degradation_misfolding_n: PAS_chr1-4_0642 Misfolding | PAS_chr1-4_0642_misfolding => PAS_chr1-4_0642_subunit | nucleus | - | - | -
PAS_chr1-4_0664_folding_n: PAS_chr1-4_0664 folding into n | PAS_chr1-4_0664_peptide => PAS_chr1-4_0664_folding | nucleus | - | - | -
PAS_chr1-4_0664_misfold_n: PAS_chr1-4_0664 Misfolding | PAS_chr1-4_0664_folding => PAS_chr1-4_0664_misfolding | nucleus | - | - | -
PAS_chr1-4_0664_degradation_misfolding_n: PAS_chr1-4_0664 Misfolding | PAS_chr1-4_0664_misfolding => PAS_chr1-4_0664_subunit | nucleus | - | - | -
PAS_chr2-1_0030_folding_n: PAS_chr2-1_0030 folding into n | PAS_chr2-1_0030_peptide => PAS_chr2-1_0030_folding | nucleus | - | - | -
PAS_chr2-1_0030_misfold_n: PAS_chr2-1_0030 Misfolding | PAS_chr2-1_0030_folding => PAS_chr2-1_0030_misfolding | nucleus | - | - | -
PAS_chr2-1_0030_degradation_misfolding_n: PAS_chr2-1_0030 Misfolding | PAS_chr2-1_0030_misfolding => PAS_chr2-1_0030_subunit | nucleus | - | - | -
PAS_chr2-1_0234_folding_n: PAS_chr2-1_0234 folding into n | PAS_chr2-1_0234_peptide => PAS_chr2-1_0234_folding | nucleus | - | - | -
PAS_chr2-1_0234_misfold_n: PAS_chr2-1_0234 Misfolding | PAS_chr2-1_0234_folding => PAS_chr2-1_0234_misfolding | nucleus | - | - | -
PAS_chr2-1_0234_degradation_misfolding_n: PAS_chr2-1_0234 Misfolding | PAS_chr2-1_0234_misfolding => PAS_chr2-1_0234_subunit | nucleus | - | - | -
PAS_chr2-1_0245_folding_n: PAS_chr2-1_0245 folding into n | PAS_chr2-1_0245_peptide => PAS_chr2-1_0245_folding | nucleus | - | - | -
PAS_chr2-1_0245_misfold_n: PAS_chr2-1_0245 Misfolding | PAS_chr2-1_0245_folding => PAS_chr2-1_0245_misfolding | nucleus | - | - | -
PAS_chr2-1_0245_degradation_misfolding_n: PAS_chr2-1_0245 Misfolding | PAS_chr2-1_0245_misfolding => PAS_chr2-1_0245_subunit | nucleus | - | - | -
PAS_chr2-1_0378_folding_n: PAS_chr2-1_0378 folding into n | PAS_chr2-1_0378_peptide => PAS_chr2-1_0378_folding | nucleus | - | - | -
PAS_chr2-1_0378_misfold_n: PAS_chr2-1_0378 Misfolding | PAS_chr2-1_0378_folding => PAS_chr2-1_0378_misfolding | nucleus | - | - | -
PAS_chr2-1_0378_degradation_misfolding_n: PAS_chr2-1_0378 Misfolding | PAS_chr2-1_0378_misfolding => PAS_chr2-1_0378_subunit | nucleus | - | - | -
PAS_chr2-1_0481_folding_n: PAS_chr2-1_0481 folding into n | PAS_chr2-1_0481_peptide => PAS_chr2-1_0481_folding | nucleus | - | - | -
Mach_Ribosome_complex_formation | PAS_chr3_1091_folding [cytoplasm] + PAS_chr1-4_0471_folding [cytoplasm] + PAS_chr4_0524_folding [cytoplasm] + PAS_chr1-4_0589_folding [cytoplasm] + PAS_chr1-3_0115_folding [cytoplasm] + PAS_chr4_0246_folding [cytoplasm] + PAS_chr3_0762_folding [cytoplasm] + PAS_FragD_0014_folding [cytoplasm] + PAS_chr4_0094_folding [cytoplasm] + PAS_chr4_0211_folding [cytoplasm] + PAS_chr1-1_0439_folding [cytoplasm] + PAS_chr1-4_0422_folding [cytoplasm] + PAS_FragD_0013_folding [cytoplasm] + PAS_chr2-1_0584_folding [cytoplasm] + PAS_chr3_1200_folding [cytoplasm] + PAS_chr4_0456_folding [cytoplasm] + PAS_chr2-1_0481_folding [nucleus] + PAS_chr1-4_0491_folding [cytoplasm] + PAS_chr4_0414_folding [cytoplasm] + PAS_chr2-1_0779_folding [cytoplasm] + PAS_chr2-1_0783_folding [cytoplasm] + PAS_chr1-4_0353_folding [cytoplasm] + PAS_chr2-2_0257_folding [cytoplasm] + PAS_chr3_0596_folding [cytoplasm] + PAS_chr1-1_0076_folding [cytoplasm] + PAS_chr2-1_0482_folding [cytoplasm] + PAS_chr4_0348_folding [cytoplasm] + PAS_chr4_0292_folding [cytoplasm] + PAS_chr2-2_0326_folding [cytoplasm] + PAS_chr2-1_0362_folding [cytoplasm] + PAS_chr2-1_0634_folding [cytoplasm] + PAS_chr1-1_0283_folding [cytoplasm] + PAS_chr1-4_0235_folding [cytoplasm] + PAS_chr1-4_0504_folding [cytoplasm] + PAS_chr3_0290_folding [vacuolar membrane] + PAS_chr3_0722_folding [nucleus] + PAS_chr1-4_0063_folding [cytoplasm] + PAS_chr1-1_0183_folding [cytoplasm] + PAS_chr1-1_0219_folding [cytoplasm] + PAS_chr4_0107_folding [cytoplasm] + PAS_chr4_0139_folding [cytoplasm] + PAS_chr1-3_0034_folding [cytoplasm] + PAS_chr1-1_0345_folding [cytoplasm] + PAS_chr4_0131_folding [cytoplasm] + PAS_chr2-2_0229_folding [cytoplasm] + PAS_chr2-1_0022_folding [cytoplasm] + PAS_chr1-1_0216_folding [cytoplasm] + PAS_chr1-1_0382_folding [cytoplasm] + PAS_chr1-1_0236_folding [cytoplasm] + PAS_chr2-2_0054_folding [cytoplasm] + PAS_chr4_0669_folding [cytoplasm] + PAS_chr1-1_0189_folding [cytoplasm] + PAS_chr4_0413_folding [cytoplasm] + PAS_c131_0011_folding [cytoplasm] + PAS_chr2-1_0658_folding [cytoplasm] + PAS_chr4_0208_folding [cytoplasm] + PAS_chr2-2_0109_folding [cytoplasm] + PAS_chr1-4_0352_folding [cytoplasm] + PAS_chr3_0091_folding [cytoplasm] + PAS_chr3_0054_folding [cytoplasm] + PAS_chr1-4_0680_folding [cytoplasm] + PAS_chr4_0041_folding [cytoplasm] + PAS_chr1-3_0300_folding [cytoplasm] + PAS_chr2-1_0086_folding [cytoplasm] + PAS_chr4_0814_folding [cytoplasm] + PAS_chr4_0267_folding [cytoplasm] + AT250_GQ_6800282_folding [cytoplasm] + PAS_chr2-1_0728_folding [cytoplasm] + PAS_chr4_0374_folding [cytoplasm] + PAS_chr2-1_0087_folding [cytoplasm] + PAS_chr4_0180_folding [cytoplasm] + PAS_chr3_1057_folding [cytoplasm] + PAS_chr1-4_0275_folding [cytoplasm] + PAS_chr1-4_0239_folding [cytoplasm] + PAS_chr1-1_0302_folding [cytoplasm] + PAS_FragB_0036_folding [cytoplasm] + PAS_chr1-1_0337_folding [cytoplasm] + PAS_chr1-4_0412_folding [cytoplasm] + PAS_chr2-1_0483_folding [cytoplasm] + PAS_chr2-1_0486_folding [cytoplasm] + AT250_GQ_6804763_folding [cytoplasm] + PAS_chr3_0194_folding [cytoplasm] + PAS_chr3_0335_folding [cytoplasm] + PAS_chr1-3_0068_folding [cytoplasm] + PAS_chr4_0412_folding [cytoplasm] + PAS_chr4_0982_folding [cytoplasm] + PAS_chr1-4_0490_folding [cytoplasm] => Mach_Ribosome_complex [cytoplasm] | several | - | - | -
PAS_chr2-1_0481_misfold_n: PAS_chr2-1_0481 Misfolding | PAS_chr2-1_0481_folding => PAS_chr2-1_0481_misfolding | nucleus | - | - | -
PAS_chr2-1_0481_degradation_misfolding_n: PAS_chr2-1_0481 Misfolding | PAS_chr2-1_0481_misfolding => PAS_chr2-1_0481_subunit | nucleus | - | - | -
PAS_chr2-1_0592_folding_n: PAS_chr2-1_0592 folding into n | PAS_chr2-1_0592_peptide => PAS_chr2-1_0592_folding | nucleus | - | - | -
PAS_chr2-1_0592_misfold_n: PAS_chr2-1_0592 Misfolding | PAS_chr2-1_0592_folding => PAS_chr2-1_0592_misfolding | nucleus | - | - | -
PAS_chr2-1_0592_degradation_misfolding_n: PAS_chr2-1_0592 Misfolding | PAS_chr2-1_0592_misfolding => PAS_chr2-1_0592_subunit | nucleus | - | - | -
PAS_chr2-1_0606_folding_n: PAS_chr2-1_0606 folding into n | PAS_chr2-1_0606_peptide => PAS_chr2-1_0606_folding | nucleus | - | - | -
PAS_chr2-1_0606_misfold_n: PAS_chr2-1_0606 Misfolding | PAS_chr2-1_0606_folding => PAS_chr2-1_0606_misfolding | nucleus | - | - | -
PAS_chr2-1_0606_degradation_misfolding_n: PAS_chr2-1_0606 Misfolding | PAS_chr2-1_0606_misfolding => PAS_chr2-1_0606_subunit | nucleus | - | - | -
PAS_chr2-1_0655_folding_n: PAS_chr2-1_0655 folding into n | PAS_chr2-1_0655_peptide => PAS_chr2-1_0655_folding | nucleus | - | - | -
PAS_chr2-1_0655_misfold_n: PAS_chr2-1_0655 Misfolding | PAS_chr2-1_0655_folding => PAS_chr2-1_0655_misfolding | nucleus | - | - | -
PAS_chr2-1_0655_degradation_misfolding_n: PAS_chr2-1_0655 Misfolding | PAS_chr2-1_0655_misfolding => PAS_chr2-1_0655_subunit | nucleus | - | - | -
PAS_chr2-1_0680_folding_n: PAS_chr2-1_0680 folding into n | PAS_chr2-1_0680_peptide => PAS_chr2-1_0680_folding | nucleus | - | - | -
PAS_chr2-1_0680_misfold_n: PAS_chr2-1_0680 Misfolding | PAS_chr2-1_0680_folding => PAS_chr2-1_0680_misfolding | nucleus | - | - | -
PAS_chr2-1_0680_degradation_misfolding_n: PAS_chr2-1_0680 Misfolding | PAS_chr2-1_0680_misfolding => PAS_chr2-1_0680_subunit | nucleus | - | - | -
PAS_chr2-1_0709_folding_n: PAS_chr2-1_0709 folding into n | PAS_chr2-1_0709_peptide => PAS_chr2-1_0709_folding | nucleus | - | - | -
PAS_chr2-1_0709_misfold_n: PAS_chr2-1_0709 Misfolding | PAS_chr2-1_0709_folding => PAS_chr2-1_0709_misfolding | nucleus | - | - | -
PAS_chr2-1_0709_degradation_misfolding_n: PAS_chr2-1_0709 Misfolding | PAS_chr2-1_0709_misfolding => PAS_chr2-1_0709_subunit | nucleus | - | - | -
PAS_chr2-1_0725_folding_n: PAS_chr2-1_0725 folding into n | PAS_chr2-1_0725_peptide => PAS_chr2-1_0725_folding | nucleus | - | - | -
PAS_chr2-1_0725_misfold_n: PAS_chr2-1_0725 Misfolding | PAS_chr2-1_0725_folding => PAS_chr2-1_0725_misfolding | nucleus | - | - | -
PAS_chr2-1_0725_degradation_misfolding_n: PAS_chr2-1_0725 Misfolding | PAS_chr2-1_0725_misfolding => PAS_chr2-1_0725_subunit | nucleus | - | - | -
PAS_chr2-1_0781_folding_n: PAS_chr2-1_0781 folding into n | PAS_chr2-1_0781_peptide => PAS_chr2-1_0781_folding | nucleus | - | - | -
PAS_chr2-1_0781_misfold_n: PAS_chr2-1_0781 Misfolding | PAS_chr2-1_0781_folding => PAS_chr2-1_0781_misfolding | nucleus | - | - | -
PAS_chr2-1_0781_degradation_misfolding_n: PAS_chr2-1_0781 Misfolding | PAS_chr2-1_0781_misfolding => PAS_chr2-1_0781_subunit | nucleus | - | - | -
PAS_chr2-1_0861_folding_n: PAS_chr2-1_0861 folding into n | PAS_chr2-1_0861_peptide => PAS_chr2-1_0861_folding | nucleus | - | - | -
PAS_chr2-1_0861_misfold_n: PAS_chr2-1_0861 Misfolding | PAS_chr2-1_0861_folding => PAS_chr2-1_0861_misfolding | nucleus | - | - | -
PAS_chr2-1_0861_degradation_misfolding_n: PAS_chr2-1_0861 Misfolding | PAS_chr2-1_0861_misfolding => PAS_chr2-1_0861_subunit | nucleus | - | - | -
PAS_chr2-1_0863_folding_n: PAS_chr2-1_0863 folding into n | PAS_chr2-1_0863_peptide => PAS_chr2-1_0863_folding | nucleus | - | - | -
PAS_chr2-1_0863_misfold_n: PAS_chr2-1_0863 Misfolding | PAS_chr2-1_0863_folding => PAS_chr2-1_0863_misfolding | nucleus | - | - | -
PAS_chr2-1_0863_degradation_misfolding_n: PAS_chr2-1_0863 Misfolding | PAS_chr2-1_0863_misfolding => PAS_chr2-1_0863_subunit | nucleus | - | - | -
PAS_chr2-2_0045_folding_n: PAS_chr2-2_0045 folding into n | PAS_chr2-2_0045_peptide => PAS_chr2-2_0045_folding | nucleus | - | - | -
PAS_chr2-2_0045_misfold_n: PAS_chr2-2_0045 Misfolding | PAS_chr2-2_0045_folding => PAS_chr2-2_0045_misfolding | nucleus | - | - | -
PAS_chr2-2_0045_degradation_misfolding_n: PAS_chr2-2_0045 Misfolding | PAS_chr2-2_0045_misfolding => PAS_chr2-2_0045_subunit | nucleus | - | - | -
PAS_chr2-2_0055_folding_n: PAS_chr2-2_0055 folding into n | PAS_chr2-2_0055_peptide => PAS_chr2-2_0055_folding | nucleus | - | - | -
PAS_chr2-2_0055_misfold_n: PAS_chr2-2_0055 Misfolding | PAS_chr2-2_0055_folding => PAS_chr2-2_0055_misfolding | nucleus | - | - | -
PAS_chr2-2_0055_degradation_misfolding_n: PAS_chr2-2_0055 Misfolding | PAS_chr2-2_0055_misfolding => PAS_chr2-2_0055_subunit | nucleus | - | - | -
PAS_chr2-2_0099_folding_n: PAS_chr2-2_0099 folding into n | PAS_chr2-2_0099_peptide => PAS_chr2-2_0099_folding | nucleus | - | - | -
PAS_chr2-2_0099_misfold_n: PAS_chr2-2_0099 Misfolding | PAS_chr2-2_0099_folding => PAS_chr2-2_0099_misfolding | nucleus | - | - | -
PAS_chr2-2_0099_degradation_misfolding_n: PAS_chr2-2_0099 Misfolding | PAS_chr2-2_0099_misfolding => PAS_chr2-2_0099_subunit | nucleus | - | - | -
PAS_chr2-2_0129_folding_n: PAS_chr2-2_0129 folding into n | PAS_chr2-2_0129_peptide => PAS_chr2-2_0129_folding | nucleus | - | - | -
PAS_chr2-2_0129_misfold_n: PAS_chr2-2_0129 Misfolding | PAS_chr2-2_0129_folding => PAS_chr2-2_0129_misfolding | nucleus | - | - | -
PAS_chr2-2_0129_degradation_misfolding_n: PAS_chr2-2_0129 Misfolding | PAS_chr2-2_0129_misfolding => PAS_chr2-2_0129_subunit | nucleus | - | - | -
PAS_chr2-2_0130_folding_n: PAS_chr2-2_0130 folding into n | PAS_chr2-2_0130_peptide => PAS_chr2-2_0130_folding | nucleus | - | - | -
PAS_chr2-2_0130_misfold_n: PAS_chr2-2_0130 Misfolding | PAS_chr2-2_0130_folding => PAS_chr2-2_0130_misfolding | nucleus | - | - | -
PAS_chr2-2_0130_degradation_misfolding_n: PAS_chr2-2_0130 Misfolding | PAS_chr2-2_0130_misfolding => PAS_chr2-2_0130_subunit | nucleus | - | - | -
PAS_chr2-2_0196_folding_n: PAS_chr2-2_0196 folding into n | PAS_chr2-2_0196_peptide => PAS_chr2-2_0196_folding | nucleus | - | - | -
PAS_chr2-2_0196_misfold_n: PAS_chr2-2_0196 Misfolding | PAS_chr2-2_0196_folding => PAS_chr2-2_0196_misfolding | nucleus | - | - | -
PAS_chr2-2_0196_degradation_misfolding_n: PAS_chr2-2_0196 Misfolding | PAS_chr2-2_0196_misfolding => PAS_chr2-2_0196_subunit | nucleus | - | - | -
PAS_chr2-2_0242_folding_n: PAS_chr2-2_0242 folding into n | PAS_chr2-2_0242_peptide => PAS_chr2-2_0242_folding | nucleus | - | - | -
PAS_chr2-2_0242_misfold_n: PAS_chr2-2_0242 Misfolding | PAS_chr2-2_0242_folding => PAS_chr2-2_0242_misfolding | nucleus | - | - | -
PAS_chr2-2_0242_degradation_misfolding_n: PAS_chr2-2_0242 Misfolding | PAS_chr2-2_0242_misfolding => PAS_chr2-2_0242_subunit | nucleus | - | - | -
PAS_chr2-2_0379_folding_n: PAS_chr2-2_0379 folding into n | PAS_chr2-2_0379_peptide => PAS_chr2-2_0379_folding | nucleus | - | - | -
PAS_chr2-2_0379_misfold_n: PAS_chr2-2_0379 Misfolding | PAS_chr2-2_0379_folding => PAS_chr2-2_0379_misfolding | nucleus | - | - | -
PAS_chr2-2_0379_degradation_misfolding_n: PAS_chr2-2_0379 Misfolding | PAS_chr2-2_0379_misfolding => PAS_chr2-2_0379_subunit | nucleus | - | - | -
PAS_chr3_0065_folding_n: PAS_chr3_0065 folding into n | PAS_chr3_0065_peptide => PAS_chr3_0065_folding | nucleus | - | - | -
PAS_chr3_0065_misfold_n: PAS_chr3_0065 Misfolding | PAS_chr3_0065_folding => PAS_chr3_0065_misfolding | nucleus | - | - | -
PAS_chr3_0065_degradation_misfolding_n: PAS_chr3_0065 Misfolding | PAS_chr3_0065_misfolding => PAS_chr3_0065_subunit | nucleus | - | - | -
PAS_chr3_0094_folding_n: PAS_chr3_0094 folding into n | PAS_chr3_0094_peptide => PAS_chr3_0094_folding | nucleus | - | - | -
PAS_chr3_0094_misfold_n: PAS_chr3_0094 Misfolding | PAS_chr3_0094_folding => PAS_chr3_0094_misfolding | nucleus | - | - | -
PAS_chr3_0094_degradation_misfolding_n: PAS_chr3_0094 Misfolding | PAS_chr3_0094_misfolding => PAS_chr3_0094_subunit | nucleus | - | - | -
PAS_chr3_0110_folding_n: PAS_chr3_0110 folding into n | PAS_chr3_0110_peptide => PAS_chr3_0110_folding | nucleus | - | - | -
PAS_chr3_0110_misfold_n: PAS_chr3_0110 Misfolding | PAS_chr3_0110_folding => PAS_chr3_0110_misfolding | nucleus | - | - | -
PAS_chr3_0110_degradation_misfolding_n: PAS_chr3_0110 Misfolding | PAS_chr3_0110_misfolding => PAS_chr3_0110_subunit | nucleus | - | - | -
PAS_chr3_0131_folding_n: PAS_chr3_0131 folding into n | PAS_chr3_0131_peptide => PAS_chr3_0131_folding | nucleus | - | - | -
PAS_chr3_0131_misfold_n: PAS_chr3_0131 Misfolding | PAS_chr3_0131_folding => PAS_chr3_0131_misfolding | nucleus | - | - | -
PAS_chr3_0131_degradation_misfolding_n: PAS_chr3_0131 Misfolding | PAS_chr3_0131_misfolding => PAS_chr3_0131_subunit | nucleus | - | - | -
PAS_chr3_0160_folding_n: PAS_chr3_0160 folding into n | PAS_chr3_0160_peptide => PAS_chr3_0160_folding | nucleus | - | - | -
PAS_chr3_0160_misfold_n: PAS_chr3_0160 Misfolding | PAS_chr3_0160_folding => PAS_chr3_0160_misfolding | nucleus | - | - | -
PAS_chr3_0160_degradation_misfolding_n: PAS_chr3_0160 Misfolding | PAS_chr3_0160_misfolding => PAS_chr3_0160_subunit | nucleus | - | - | -
PAS_chr3_0207_folding_n: PAS_chr3_0207 folding into n | PAS_chr3_0207_peptide => PAS_chr3_0207_folding | nucleus | - | - | -
PAS_chr3_0207_misfold_n: PAS_chr3_0207 Misfolding | PAS_chr3_0207_folding => PAS_chr3_0207_misfolding | nucleus | - | - | -
PAS_chr3_0207_degradation_misfolding_n: PAS_chr3_0207 Misfolding | PAS_chr3_0207_misfolding => PAS_chr3_0207_subunit | nucleus | - | - | -
PAS_chr3_0212_folding_n: PAS_chr3_0212 folding into n | PAS_chr3_0212_peptide => PAS_chr3_0212_folding | nucleus | - | - | -
PAS_chr3_0212_misfold_n: PAS_chr3_0212 Misfolding | PAS_chr3_0212_folding => PAS_chr3_0212_misfolding | nucleus | - | - | -
PAS_chr3_0212_degradation_misfolding_n: PAS_chr3_0212 Misfolding | PAS_chr3_0212_misfolding => PAS_chr3_0212_subunit | nucleus | - | - | -
PAS_chr3_0240_folding_n: PAS_chr3_0240 folding into n | PAS_chr3_0240_peptide => PAS_chr3_0240_folding | nucleus | - | - | -
PAS_chr3_0240_misfold_n: PAS_chr3_0240 Misfolding | PAS_chr3_0240_folding => PAS_chr3_0240_misfolding | nucleus | - | - | -
PAS_chr3_0240_degradation_misfolding_n: PAS_chr3_0240 Misfolding | PAS_chr3_0240_misfolding => PAS_chr3_0240_subunit | nucleus | - | - | -
PAS_chr3_0268_folding_n: PAS_chr3_0268 folding into n | PAS_chr3_0268_peptide => PAS_chr3_0268_folding | nucleus | - | - | -
PAS_chr3_0268_misfold_n: PAS_chr3_0268 Misfolding | PAS_chr3_0268_folding => PAS_chr3_0268_misfolding | nucleus | - | - | -
PAS_chr3_0268_degradation_misfolding_n: PAS_chr3_0268 Misfolding | PAS_chr3_0268_misfolding => PAS_chr3_0268_subunit | nucleus | - | - | -
PAS_chr3_0290_degradation_misfolding_c | PAS_chr3_0290_misfolding => PAS_chr3_0290_subunit | cytoplasm | - | - | -
r_PAS_chr3_0290_subunit_degradation | 340 H2O + 340 ATP + PAS_chr3_0290_subunit => 340 H+ + 340 Phosphate + 7 L-Glutamine + 10 L-Glutamate + 340 ADP + 6 L-Methionine + 36 L-Serine + 14 L-Alanine + 9 L-Aspartate + 20 Glycine + 10 L-Asparagine + 20 L-Arginine + 2 L-Tryptophan + 13 L-Phenylalanine + 15 L-Lysine + 3 L-Tyrosine + 23 L-Threonine + 33 L-Leucine + 2 L-Histidine + 19 L-Valine + 12 L-Proline + 9 L-Isoleucine | cytoplasm | - | - | -
PAS_chr3_0290_GLNG_Golgi_N_linked_glycosylation_I_sec_Och1p_complex: PAS chr3 0290 OG M1 M8 GLNG Golgi N linked glycosylation I sec Och1p complex | GDP-D-mannose + PAS_chr3_0290_OG_M1_M8 => GDP + PAS_chr3_0290_OG_M1_M8_GNG_G1 | Golgi | - | - | -
PAS_chr3_0290_GLNG_Golgi_N_linked_glycosylation_II_sec_MPOLI_complex: PAS chr3 0290 OG M1 M8 GLNG Golgi N linked glycosylation II sec MPOLI complex | 1.8 GDP-D-mannose + PAS_chr3_0290_OG_M1_M8_GNG_G1 => 1.8 GDP + PAS_chr3_0290_OG_M1_M8_GNG_G2 | Golgi | - | - | -
PAS_chr3_0290_GLNG_Golgi_N_linked_glycosylation_III_sec_MPoLII_complex: PAS chr3 0290 OG M1 M8 GLNG Golgi N linked glycosylation III sec MPoLII complex | 6 GDP-D-mannose + PAS_chr3_0290_OG_M1_M8_GNG_G2 => 6 GDP + PAS_chr3_0290_OG_M1_M8_GNG_G3 | Golgi | - | - | -
PAS_chr3_0290_GLNG_Golgi_N_linked_glycosylation_II_sec_Mnn2pA_complex: PAS chr3 0290 OG M1 M8 GLNG Golgi N linked glycosylation II sec Mnn2pA complex | 0.2 GDP-D-mannose + PAS_chr3_0290_OG_M1_M8_GNG_G3 => 0.2 GDP + PAS_chr3_0290_OG_M1_M8_GNG_G4 | Golgi | - | - | -
PAS_chr3_0290_GLOG_Golgi_O_linked_manosylation_I_sec_KTR_complex: PAS chr3 0290 OG M1 M8 GNG G4 GLOG Golgi O linked manosylation I sec KTR complex | 6 GDP-D-mannose + PAS_chr3_0290_OG_M1_M8_GNG_G4 => 6 GDP + PAS_chr3_0290_OG_M1_M8_GNG_G4_GOG_G1 | Golgi | - | - | -
PAS_chr3_0290_Mature: PAS_chr3_0290_OG_M1_M8_GNG_G4_GOG_G1 Mature | PAS_chr3_0290_OG_M1_M8_GNG_G4_GOG_G1 => PAS_chr3_0290_OG_M1_M8_GNG_G4_GOG_G1_mature | Golgi | - | - | -
PAS_chr3_0290_GLNG_Golgi_N_linked_glycosylation_II_sec_Mnn2pB_complex: PAS chr3 0290 OG M1 M8 GLNG Golgi N linked glycosylation II sec Mnn2pB complex | 0.2 GDP-D-mannose + PAS_chr3_0290_OG_M1_M8_GNG_G3 => 0.2 GDP + PAS_chr3_0290_OG_M1_M8_GNG_G4 | Golgi | - | - | -
PAS_chr3_0290_GLNG_Golgi_N_linked_glycosylation_II_sec_Mnn2pC_complex: PAS chr3 0290 OG M1 M8 GLNG Golgi N linked glycosylation II sec Mnn2pC complex | 0.2 GDP-D-mannose + PAS_chr3_0290_OG_M1_M8_GNG_G3 => 0.2 GDP + PAS_chr3_0290_OG_M1_M8_GNG_G4 | Golgi | - | - | -
PAS_chr3_0344_folding_n: PAS_chr3_0344 folding into n | PAS_chr3_0344_peptide => PAS_chr3_0344_folding | nucleus | - | - | -
PAS_chr3_0344_misfold_n: PAS_chr3_0344 Misfolding | PAS_chr3_0344_folding => PAS_chr3_0344_misfolding | nucleus | - | - | -
PAS_chr3_0344_degradation_misfolding_n: PAS_chr3_0344 Misfolding | PAS_chr3_0344_misfolding => PAS_chr3_0344_subunit | nucleus | - | - | -
PAS_chr3_0573_folding_n: PAS_chr3_0573 folding into n | PAS_chr3_0573_peptide => PAS_chr3_0573_folding | nucleus | - | - | -
PAS_chr3_0573_misfold_n: PAS_chr3_0573 Misfolding | PAS_chr3_0573_folding => PAS_chr3_0573_misfolding | nucleus | - | - | -
PAS_chr3_0573_degradation_misfolding_n: PAS_chr3_0573 Misfolding | PAS_chr3_0573_misfolding => PAS_chr3_0573_subunit | nucleus | - | - | -
PAS_chr3_0681_folding_m: PAS_chr3_0681 folding into m | PAS_chr3_0681_peptide => PAS_chr3_0681_folding | mitochondrion | - | - | -
PAS_chr3_0681_misfold_m: PAS_chr3_0681 Misfolding | PAS_chr3_0681_folding => PAS_chr3_0681_misfolding | mitochondrion | - | - | -
PAS_chr3_0681_degradation_misfolding_m: PAS_chr3_0681 Misfolding | PAS_chr3_0681_misfolding => PAS_chr3_0681_subunit | mitochondrion | - | - | -
PAS_chr3_0683_folding_n: PAS_chr3_0683 folding into n | PAS_chr3_0683_peptide => PAS_chr3_0683_folding | nucleus | - | - | -
PAS_chr3_0683_misfold_n: PAS_chr3_0683 Misfolding | PAS_chr3_0683_folding => PAS_chr3_0683_misfolding | nucleus | - | - | -
PAS_chr3_0683_degradation_misfolding_n: PAS_chr3_0683 Misfolding | PAS_chr3_0683_misfolding => PAS_chr3_0683_subunit | nucleus | - | - | -
PAS_chr3_0684_folding_n: PAS_chr3_0684 folding into n | PAS_chr3_0684_peptide => PAS_chr3_0684_folding | nucleus | - | - | -
PAS_chr3_0684_misfold_n: PAS_chr3_0684 Misfolding | PAS_chr3_0684_folding => PAS_chr3_0684_misfolding | nucleus | - | - | -
PAS_chr3_0684_degradation_misfolding_n: PAS_chr3_0684 Misfolding | PAS_chr3_0684_misfolding => PAS_chr3_0684_subunit | nucleus | - | - | -
PAS_chr3_0722_folding_n: PAS_chr3_0722 folding into n | PAS_chr3_0722_peptide => PAS_chr3_0722_folding | nucleus | - | - | -
PAS_chr3_0722_misfold_n: PAS_chr3_0722 Misfolding | PAS_chr3_0722_folding => PAS_chr3_0722_misfolding | nucleus | - | - | -
PAS_chr3_0722_degradation_misfolding_n: PAS_chr3_0722 Misfolding | PAS_chr3_0722_misfolding => PAS_chr3_0722_subunit | nucleus | - | - | -
PAS_chr3_0738_folding_n: PAS_chr3_0738 folding into n | PAS_chr3_0738_peptide => PAS_chr3_0738_folding | nucleus | - | - | -
PAS_chr3_0738_misfold_n: PAS_chr3_0738 Misfolding | PAS_chr3_0738_folding => PAS_chr3_0738_misfolding | nucleus | - | - | -
PAS_chr3_0738_degradation_misfolding_n: PAS_chr3_0738 Misfolding | PAS_chr3_0738_misfolding => PAS_chr3_0738_subunit | nucleus | - | - | -
PAS_chr3_0757_folding_n: PAS_chr3_0757 folding into n | PAS_chr3_0757_peptide => PAS_chr3_0757_folding | nucleus | - | - | -
PAS_chr3_0757_misfold_n: PAS_chr3_0757 Misfolding | PAS_chr3_0757_folding => PAS_chr3_0757_misfolding | nucleus | - | - | -
PAS_chr3_0757_degradation_misfolding_n: PAS_chr3_0757 Misfolding | PAS_chr3_0757_misfolding => PAS_chr3_0757_subunit | nucleus | - | - | -
PAS_chr3_0782_folding_n: PAS_chr3_0782 folding into n | PAS_chr3_0782_peptide => PAS_chr3_0782_folding | nucleus | - | - | -
PAS_chr3_0782_misfold_n: PAS_chr3_0782 Misfolding | PAS_chr3_0782_folding => PAS_chr3_0782_misfolding | nucleus | - | - | -
PAS_chr3_0782_degradation_misfolding_n: PAS_chr3_0782 Misfolding | PAS_chr3_0782_misfolding => PAS_chr3_0782_subunit | nucleus | - | - | -
PAS_chr3_0785_folding_n: PAS_chr3_0785 folding into n | PAS_chr3_0785_peptide => PAS_chr3_0785_folding | nucleus | - | - | -
PAS_chr3_0785_misfold_n: PAS_chr3_0785 Misfolding | PAS_chr3_0785_folding => PAS_chr3_0785_misfolding | nucleus | - | - | -
PAS_chr3_0785_degradation_misfolding_n: PAS_chr3_0785 Misfolding | PAS_chr3_0785_misfolding => PAS_chr3_0785_subunit | nucleus | - | - | -
PAS_chr3_0818_folding_n: PAS_chr3_0818 folding into n | PAS_chr3_0818_peptide => PAS_chr3_0818_folding | nucleus | - | - | -
PAS_chr3_0818_misfold_n: PAS_chr3_0818 Misfolding | PAS_chr3_0818_folding => PAS_chr3_0818_misfolding | nucleus | - | - | -
PAS_chr3_0818_degradation_misfolding_n: PAS_chr3_0818 Misfolding | PAS_chr3_0818_misfolding => PAS_chr3_0818_subunit | nucleus | - | - | -
PAS_chr3_0846_folding_n: PAS_chr3_0846 folding into n | PAS_chr3_0846_peptide => PAS_chr3_0846_folding | nucleus | - | - | -
PAS_chr3_0846_misfold_n: PAS_chr3_0846 Misfolding | PAS_chr3_0846_folding => PAS_chr3_0846_misfolding | nucleus | - | - | -
PAS_chr3_0846_degradation_misfolding_n: PAS_chr3_0846 Misfolding | PAS_chr3_0846_misfolding => PAS_chr3_0846_subunit | nucleus | - | - | -
PAS_chr3_0903_folding_n: PAS_chr3_0903 folding into n | PAS_chr3_0903_peptide => PAS_chr3_0903_folding | nucleus | - | - | -
PAS_chr3_0903_misfold_n: PAS_chr3_0903 Misfolding | PAS_chr3_0903_folding => PAS_chr3_0903_misfolding | nucleus | - | - | -
PAS_chr3_0903_degradation_misfolding_n: PAS_chr3_0903 Misfolding | PAS_chr3_0903_misfolding => PAS_chr3_0903_subunit | nucleus | - | - | -
PAS_chr3_0991_folding_n: PAS_chr3_0991 folding into n | PAS_chr3_0991_peptide => PAS_chr3_0991_folding | nucleus | - | - | -
PAS_chr3_0991_misfold_n: PAS_chr3_0991 Misfolding | PAS_chr3_0991_folding => PAS_chr3_0991_misfolding | nucleus | - | - | -
PAS_chr3_0991_degradation_misfolding_n: PAS_chr3_0991 Misfolding | PAS_chr3_0991_misfolding => PAS_chr3_0991_subunit | nucleus | - | - | -
PAS_chr3_1036_folding_n: PAS_chr3_1036 folding into n | PAS_chr3_1036_peptide => PAS_chr3_1036_folding | nucleus | - | - | -
PAS_chr3_1036_misfold_n: PAS_chr3_1036 Misfolding | PAS_chr3_1036_folding => PAS_chr3_1036_misfolding | nucleus | - | - | -
PAS_chr3_1036_degradation_misfolding_n: PAS_chr3_1036 Misfolding | PAS_chr3_1036_misfolding => PAS_chr3_1036_subunit | nucleus | - | - | -
PAS_chr3_1041_folding_n: PAS_chr3_1041 folding into n | PAS_chr3_1041_peptide => PAS_chr3_1041_folding | nucleus | - | - | -
PAS_chr3_1041_misfold_n: PAS_chr3_1041 Misfolding | PAS_chr3_1041_folding => PAS_chr3_1041_misfolding | nucleus | - | - | -
PAS_chr3_1041_degradation_misfolding_n: PAS_chr3_1041 Misfolding | PAS_chr3_1041_misfolding => PAS_chr3_1041_subunit | nucleus | - | - | -
PAS_chr3_1103_folding_n: PAS_chr3_1103 folding into n | PAS_chr3_1103_peptide => PAS_chr3_1103_folding | nucleus | - | - | -
PAS_chr3_1103_misfold_n: PAS_chr3_1103 Misfolding | PAS_chr3_1103_folding => PAS_chr3_1103_misfolding | nucleus | - | - | -
PAS_chr3_1103_degradation_misfolding_n: PAS_chr3_1103 Misfolding | PAS_chr3_1103_misfolding => PAS_chr3_1103_subunit | nucleus | - | - | -
PAS_chr3_1118_folding_n: PAS_chr3_1118 folding into n | PAS_chr3_1118_peptide => PAS_chr3_1118_folding | nucleus | - | - | -
PAS_chr3_1118_misfold_n: PAS_chr3_1118 Misfolding | PAS_chr3_1118_folding => PAS_chr3_1118_misfolding | nucleus | - | - | -
PAS_chr3_1118_degradation_misfolding_n: PAS_chr3_1118 Misfolding | PAS_chr3_1118_misfolding => PAS_chr3_1118_subunit | nucleus | - | - | -
PAS_chr3_1129_folding_n: PAS_chr3_1129 folding into n | PAS_chr3_1129_peptide => PAS_chr3_1129_folding | nucleus | - | - | -
PAS_chr3_1129_misfold_n: PAS_chr3_1129 Misfolding | PAS_chr3_1129_folding => PAS_chr3_1129_misfolding | nucleus | - | - | -
PAS_chr3_1129_degradation_misfolding_n: PAS_chr3_1129 Misfolding | PAS_chr3_1129_misfolding => PAS_chr3_1129_subunit | nucleus | - | - | -
PAS_chr4_0030_folding_n: PAS_chr4_0030 folding into n | PAS_chr4_0030_peptide => PAS_chr4_0030_folding | nucleus | - | - | -
PAS_chr4_0030_misfold_n: PAS_chr4_0030 Misfolding | PAS_chr4_0030_folding => PAS_chr4_0030_misfolding | nucleus | - | - | -
PAS_chr4_0030_degradation_misfolding_n: PAS_chr4_0030 Misfolding | PAS_chr4_0030_misfolding => PAS_chr4_0030_subunit | nucleus | - | - | -
PAS_chr4_0105_folding_n: PAS_chr4_0105 folding into n | PAS_chr4_0105_peptide => PAS_chr4_0105_folding | nucleus | - | - | -
PAS_chr4_0105_misfold_n: PAS_chr4_0105 Misfolding | PAS_chr4_0105_folding => PAS_chr4_0105_misfolding | nucleus | - | - | -
PAS_chr4_0105_degradation_misfolding_n: PAS_chr4_0105 Misfolding | PAS_chr4_0105_misfolding => PAS_chr4_0105_subunit | nucleus | - | - | -
PAS_chr4_0185_folding_n: PAS_chr4_0185 folding into n | PAS_chr4_0185_peptide => PAS_chr4_0185_folding | nucleus | - | - | -
PAS_chr4_0185_misfold_n: PAS_chr4_0185 Misfolding | PAS_chr4_0185_folding => PAS_chr4_0185_misfolding | nucleus | - | - | -
PAS_chr4_0185_degradation_misfolding_n: PAS_chr4_0185 Misfolding | PAS_chr4_0185_misfolding => PAS_chr4_0185_subunit | nucleus | - | - | -
PAS_chr4_0231_folding_n: PAS_chr4_0231 folding into n | PAS_chr4_0231_peptide => PAS_chr4_0231_folding | nucleus | - | - | -
PAS_chr4_0231_misfold_n: PAS_chr4_0231 Misfolding | PAS_chr4_0231_folding => PAS_chr4_0231_misfolding | nucleus | - | - | -
PAS_chr4_0231_degradation_misfolding_n: PAS_chr4_0231 Misfolding | PAS_chr4_0231_misfolding => PAS_chr4_0231_subunit | nucleus | - | - | -
PAS_chr4_0258_folding_n: PAS_chr4_0258 folding into n | PAS_chr4_0258_peptide => PAS_chr4_0258_folding | nucleus | - | - | -
PAS_chr4_0258_misfold_n: PAS_chr4_0258 Misfolding | PAS_chr4_0258_folding => PAS_chr4_0258_misfolding | nucleus | - | - | -
PAS_chr4_0258_degradation_misfolding_n: PAS_chr4_0258 Misfolding | PAS_chr4_0258_misfolding => PAS_chr4_0258_subunit | nucleus | - | - | -
PAS_chr4_0278_folding_n: PAS_chr4_0278 folding into n | PAS_chr4_0278_peptide => PAS_chr4_0278_folding | nucleus | - | - | -
PAS_chr4_0278_misfold_n: PAS_chr4_0278 Misfolding | PAS_chr4_0278_folding => PAS_chr4_0278_misfolding | nucleus | - | - | -
PAS_chr4_0278_degradation_misfolding_n: PAS_chr4_0278 Misfolding | PAS_chr4_0278_misfolding => PAS_chr4_0278_subunit | nucleus | - | - | -
PAS_chr4_0299_folding_n: PAS_chr4_0299 folding into n | PAS_chr4_0299_peptide => PAS_chr4_0299_folding | nucleus | - | - | -
PAS_chr4_0299_misfold_n: PAS_chr4_0299 Misfolding | PAS_chr4_0299_folding => PAS_chr4_0299_misfolding | nucleus | - | - | -
PAS_chr4_0299_degradation_misfolding_n: PAS_chr4_0299 Misfolding | PAS_chr4_0299_misfolding => PAS_chr4_0299_subunit | nucleus | - | - | -
PAS_chr4_0423_folding_n: PAS_chr4_0423 folding into n | PAS_chr4_0423_peptide => PAS_chr4_0423_folding | nucleus | - | - | -
PAS_chr4_0423_misfold_n: PAS_chr4_0423 Misfolding | PAS_chr4_0423_folding => PAS_chr4_0423_misfolding | nucleus | - | - | -
PAS_chr4_0423_degradation_misfolding_n: PAS_chr4_0423 Misfolding | PAS_chr4_0423_misfolding => PAS_chr4_0423_subunit | nucleus | - | - | -
PAS_chr4_0464_folding_n: PAS_chr4_0464 folding into n | PAS_chr4_0464_peptide => PAS_chr4_0464_folding | nucleus | - | - | -
PAS_chr4_0464_misfold_n: PAS_chr4_0464 Misfolding | PAS_chr4_0464_folding => PAS_chr4_0464_misfolding | nucleus | - | - | -
PAS_chr4_0464_degradation_misfolding_n: PAS_chr4_0464 Misfolding | PAS_chr4_0464_misfolding => PAS_chr4_0464_subunit | nucleus | - | - | -
PAS_chr4_0512_folding_n: PAS_chr4_0512 folding into n | PAS_chr4_0512_peptide => PAS_chr4_0512_folding | nucleus | - | - | -
PAS_chr4_0512_misfold_n: PAS_chr4_0512 Misfolding | PAS_chr4_0512_folding => PAS_chr4_0512_misfolding | nucleus | - | - | -
PAS_chr4_0512_degradation_misfolding_n: PAS_chr4_0512 Misfolding | PAS_chr4_0512_misfolding => PAS_chr4_0512_subunit | nucleus | - | - | -
PAS_chr4_0547_folding_n: PAS_chr4_0547 folding into n | PAS_chr4_0547_peptide => PAS_chr4_0547_folding | nucleus | - | - | -
PAS_chr4_0547_misfold_n: PAS_chr4_0547 Misfolding | PAS_chr4_0547_folding => PAS_chr4_0547_misfolding | nucleus | - | - | -